One subsystem of SRR9205896.asm1 (Gibbons-Lab/2021_microbiome_course_data), a genome-scale metabolic model of an organism or community that the file does not name: 5 reactions and 1 gene.
The model file names no subsystems; reactions are grouped by the subsystem or pathway that their identifiers have in BiGG, VMH, KEGG or MetaCyc, so a group may be only a fragment of its pathway.

- 4-Hydroxyphenylacetate + FADH2 + O2 → 3-4-Dihydroxyphenylacetate + FAD + H2O in the cytosol. 4 hydroxyphenylacetate 3 monooxygenase FADH2 (EC 1.14.14.9), no gene assigned. MetaNetX MNXR95018.
- 3-4-Dihydroxyphenylacetate + O2 → 2-Hydroxy-5-carboxymethylmuconate-Semialdehyde + H+ in the cytosol. 3 4 dihydroxyphenylacetate 2 3 dioxygenase (EC 1.13.11.15), no gene assigned. Rhea 15633, 15634; KEGG R03303; MetaNetX MNXR94835.
- 2-Hydroxy-5-carboxymethylmuconate-Semialdehyde + H2O + NAD+ → 5-Carboxymethyl-2-hydroxymuconate + 2 H+ + NADH in the cytosol. 4 carboxy 2 hydroxymuconate 6 semialdehyde dehydrogenase (EC 1.1.1.312, 1.2.1.60), no gene assigned. Rhea 15681, 15682; KEGG R04418; MetaNetX MNXR94997.
- 5-Carboxymethyl-2-hydroxymuconate → 5-Carboxy-2-oxohept-3-enedioate in the cytosol. 5 carboxymethyl 2 hydroxymuconate delta isomerase (EC 5.3.3.10), no gene assigned. KEGG R04379; MetaNetX MNXR142618.
- 5-Carboxy-2-oxohept-3-enedioate + H+ → 2-Hydroxyhepta-2-4-dienedioate + CO2 in the cytosol. 5 carboxy 2 oxohept 3 enedioate decarboxylation, encoded by k141_69_71. MetaNetX MNXR142617.

Subsystem: 4 hydroxyphenylacetate catabolism